KBase model GCF_000016825.1: Exchange and demand reactions
Organism: Limosilactobacillus reuteri subsp. reuteri JCM 1112 = DSM 20016
73 reactions.

Boundary reactions, extracellular space, leaves the system: CELB; CO2; L-Arginine; Riboflavin; Glycine; Galactose; L-Serine; Ornithine; GLCN; Thyminose; BET; L-Lysine; Thiamin; D-Alanine; D-Methionine; Salicin; L-Isoleucine; Dulcose; Sorbitol; Cytosine; D-Mannose; Hg2+; D-Mannitol; Sucrose; Maltose; XAN; 2-Oxoglutarate; HYXN; L-methionine R-oxide; D-Serine; Uracil; Ursin; Xylose; L-Leucine; Spermidine; L-Malate; L-Glutamine; D-Ribose; L-Valine; Cd2+; BIOT; Glycerol; L-Methionine S-oxide; L-Glutamate; GLUM; L-Histidine; L-Arabinose; Pb; N-Acetyl-D-glucosamine; Putrescine; L-Methionine; L-Proline; TRHL; D-Fructose.
Boundary reactions, extracellular space, both ways: Fe2+; Co2+; Zn2+; Mg; Mn2+; Cl-; fe3; D-Glucose; NH3; Na+; Phosphate; Ca2+; K+; O2; H+; H2O; Cu2+; Sulfate.
Boundary reactions, cytosol, leaves the system: Biomass.